One subsystem of H_sapiens_RECON1 (ankueken/SCC), a genome-scale metabolic model of an organism or community that the file does not name: 12 reactions and 7 genes.

- H2O [cytosol] + FMN [cytosol] + Enzyme_GPR_514 => Enzyme_GPR_514_complex. ACP1 FMN_k1 (EC 3.1.3.102, 3.1.3.2), encoded by 52_AT1 or 52_AT3 or 52_AT2.
- Enzyme_GPR_514_complex => H2O [cytosol] + FMN [cytosol] + Enzyme_GPR_514. ACP1 FMN_k1 (EC 3.1.3.102, 3.1.3.2), encoded by 52_AT1 or 52_AT3 or 52_AT2.
- H+ [cytosol] + ATP [cytosol] + FMN [cytosol] + Enzyme_GPR_727 => Enzyme_GPR_727_complex. FMN adenylyltransferase_k1 (EC 2.7.7.2), encoded by 80308_AT1 or 80308_AT2.
- Enzyme_GPR_727_complex => H+ [cytosol] + ATP [cytosol] + FMN [cytosol] + Enzyme_GPR_727. FMN adenylyltransferase_k1 (EC 2.7.7.2), encoded by 80308_AT1 or 80308_AT2.
- Enzyme_GPR_727_complex => Diphosphate [cytosol] + FAD [cytosol] + Enzyme_GPR_727. FMN adenylyltransferase_k2 (EC 2.7.7.2), encoded by 80308_AT1 or 80308_AT2.
- Enzyme_GPR_514_complex => Phosphate [cytosol] + Riboflavin [cytosol] + Enzyme_GPR_514. ACP1 FMN_k2 (EC 3.1.3.102, 3.1.3.2), encoded by 52_AT1 or 52_AT3 or 52_AT2.
- ATP [cytosol] + Riboflavin [cytosol] + Enzyme_GPR_538 => Enzyme_GPR_538_complex. Riboflavin kinase_k1 (EC 2.7.1.26), encoded by 55312_AT1.
- Enzyme_GPR_538_complex => ATP [cytosol] + Riboflavin [cytosol] + Enzyme_GPR_538. Riboflavin kinase_k1 (EC 2.7.1.26), encoded by 55312_AT1.
- Enzyme_GPR_538_complex => H+ [cytosol] + ADP [cytosol] + FMN [cytosol] + Enzyme_GPR_538. Riboflavin kinase_k2 (EC 2.7.1.26), encoded by 55312_AT1.
- H2O [cytosol] + FAD [cytosol] + Enzyme_GPR_496 => Enzyme_GPR_496_complex. FAD diphosphatase (EC 3.6.1.18, 3.6.1.9), encoded by 5167_AT1.
- Enzyme_GPR_496_complex => H2O [cytosol] + FAD [cytosol] + Enzyme_GPR_496. FADDP_k1 (EC 3.6.1.18, 3.6.1.9), encoded by 5167_AT1.
- Enzyme_GPR_496_complex => 2 H+ [cytosol] + AMP [cytosol] + FMN [cytosol] + Enzyme_GPR_496. FAD diphosphatase (EC 3.6.1.18, 3.6.1.9), encoded by 5167_AT1.

Genes: 52_AT1, 52_AT3, 52_AT2, 5167_AT1, 80308_AT1, 80308_AT2, 55312_AT1

Subsystem: Riboflavin Metabolism